# Cardiolipin Biosynthesis CL(a-13:0/a-21:0/a-15:0/i-17:0)[rac] (SMP0369383)

Organism: Homo sapiens
Category: Metabolite Pathway / Metabolic

## Description
Cardiolipin (CL) is an important component of the inner mitochondrial membrane where it constitutes about 20% of the total lipid composition. It is essential for the optimal function of numerous enzymes that are involved in mitochondrial energy metabolism (Wikipedia). Cardiolipin biosynthesis occurs mainly in the mitochondria, but there also exists an alternative synthesis route for CDP-diacylglycerol that takes place in the endoplasmic reticulum. This second route may supplement this pathway. All membrane-localized enzymes are coloured dark green in the image. First, dihydroxyacetone phosphate (or glycerone phosphate) from glycolysis is used by the cytosolic enzyme glycerol-3-phosphate dehydrogenase [NAD(+)] to synthesize sn-glycerol 3-phosphate. Second, the mitochondrial outer membrane enzyme glycerol-3-phosphate acyltransferase esterifies an acyl-group to the sn-1 position of sn-glycerol 3-phosphate to form 1-acyl-sn-glycerol 3-phosphate (lysophosphatidic acid or LPA). Third, the enzyme 1-acyl-sn-glycerol-3-phosphate acyltransferase converts LPA into phosphatidic acid (PA or 1,2-diacyl-sn-glycerol 3-phosphate) by esterifying an acyl-group to the sn-2 position of the glycerol backbone. PA is then transferred to the inner mitochondrial membrane to continue cardiolipin synthesis. Fourth, magnesium-dependent phosphatidate cytidylyltransferase catalyzes the conversion of PA into CDP-diacylglycerol. Fifth, CDP-diacylglycerol--glycerol-3-phosphate 3-phosphatidyltransferase synthesizes phosphatidylglycerophosphate (PGP). Sixth, phosphatidylglycerophosphatase and protein-tyrosine phosphatase dephosphorylates PGP to form phosphatidylglycerol (PG). Last, cardiolipin synthase catalyzes the synthesis of cardiolipin by transferring a phosphatidyl group from a second CDP-diacylglycerol to PG. It requires a divalent metal cation cofactor.

## Proteins
Glycerol-3-phosphate dehydrogenase [NAD(+)], cytoplasmic (GPD1, P21695); 1-Acyl-sn-glycerol-3-phosphate acyltransferase epsilon (AGPAT5, Q9NUQ2); Phosphatidate cytidylyltransferase 2 (CDS2, O95674); CDP-diacylglycerol--glycerol-3-phosphate 3-phosphatidyltransferase, mitochondrial (PGS1, Q32NB8); Phosphatidylglycerophosphatase and protein-tyrosine phosphatase 1 (PTPMT1, Q8WUK0); Cardiolipin synthase (CRLS1, Q9UJA2); Glycerol-3-phosphate acyltransferase

## Genes in the diagram
GPAM

## Metabolites
Anteisoheneicosanoyl-CoA; Anteisotridecanoyl-CoA; CDP-DG(a-13:0/a-21:0); CDP-DG(a-15:0/i-17:0); Coenzyme A; Cytidine monophosphate; Cytidine triphosphate; Dihydroxyacetone phosphate; Glycerol 3-phosphate; Hydrogen Ion; LysoPA(a-13:0/0:0); NAD; NADH; PA(a-13:0/a-21:0); PG(16:0/16:0); PGP(a-13:0/a-21:0); Phosphate; Pyrophosphate; Water

## Reactions among these elements
1. Dihydroxyacetone phosphate + NADH => Glycerol 3-phosphate + NAD; catalyst: Glycerol-3-phosphate dehydrogenase [NAD(+)], cytoplasmic (GPD1)
2. Anteisotridecanoyl-CoA + Glycerol 3-phosphate => Coenzyme A + LysoPA(a-13:0/0:0); catalyst: Glycerol-3-phosphate acyltransferase (GPAM)
3. LysoPA(a-13:0/0:0) + Anteisoheneicosanoyl-CoA => PA(a-13:0/a-21:0) + Coenzyme A; catalyst: 1-Acyl-sn-glycerol-3-phosphate acyltransferase epsilon (AGPAT5)
4. Cytidine triphosphate + PA(a-13:0/a-21:0) => Pyrophosphate + CDP-DG(a-13:0/a-21:0); catalyst: Phosphatidate cytidylyltransferase 2 (CDS2)
5. CDP-DG(a-13:0/a-21:0) + Glycerol 3-phosphate => PGP(a-13:0/a-21:0) + Cytidine monophosphate; catalyst: CDP-diacylglycerol--glycerol-3-phosphate 3-phosphatidyltransferase, mitochondrial (PGS1)

## References
PMID 16678169, PMID 21173190, PMID 22409430, PMID 16460752, PMID 24549054, PMID 7772607, PMID 14702039, PMID 17974005